AGORA2 Staphylococcus aureus ST228 10388: Vitamin B12 metabolism
Organism: Staphylococcus aureus ST228 10388
11 reactions and 3 genes.

1. Cobinamide adenyltransferase (CBIAT), EC 2.5.1.17
   ATP + Cobinamide + H+ <-> Adenosyl cobinamide + triphosphate(5-)  (cytosol)

2. Adenosyl cobinamide kinase (ADOCBIK), EC 2.7.1.156
   Adenosyl cobinamide + ATP -> Adenosyl cobinamide phosphate + ADP + H+  (cytosol)

3. Adenosyl cobinamide phosphate guanyltransferase (ACBIPGT), EC 2.7.1.156
   Adenosyl cobinamide phosphate + GTP + H+ -> Adenosine-GDP-cobinamide + Diphosphate  (cytosol)

4. Adenosylcobalamin 5-phosphate synthase (ADOCBLS), EC 3.1.3.73
   Adenosine-GDP-cobinamide + N1-(alpha-D-ribosyl)-5,6-dimethylbenzimidazole -> Adenosylcobalamin + GMP + H+  (cytosol)

5. cob(I)alamin adenosyltransferase (CBLAT), EC 2.5.1.17
   ATP + Cob(I)alamin + H+ <-> Adenosylcobalamin + triphosphate(5-)  (cytosol)

6. Oxygen Independent coproporphyrinogen-III oxidase (CPPPGO2), EC 1.3.99.22
   2 S-Adenosyl-L-methionine + Coproporphyrinogen III -> 2 CO2 + 2 5-Deoxyadenosine + 2 L-methionine + Protoporphyrinogen IX  (cytosol)

7. alpha-ribazole 5-phosphate phosphatase (RZ5PP), EC 3.1.3.-
   N1-(5-Phospho-alpha-D-ribosyl)-5,6-dimethylbenzimidazole + H2O -> phosphate + N1-(alpha-D-ribosyl)-5,6-dimethylbenzimidazole  (cytosol)

8. S adenosyl L methionine uroporphyrinogen III C methyltransferase (UPP3MT3)
   S-Adenosyl-L-methionine + Uroporphyrinogen III <-> S-Adenosyl-L-homocysteine + H+ + Precorrin 1  (cytosol)
   Genes: Staphylococcus_aureus_ST228_10388__.RAST.CDS.2242

9. S adenosyl L methionine precorrin 1 C methyltransferase (P1CM)
   S-Adenosyl-L-methionine + Precorrin 1 <-> S-Adenosyl-L-homocysteine + dihydrosirohydrochlorin  (cytosol)
   Genes: Staphylococcus_aureus_ST228_10388__.RAST.CDS.2242

10. sirohydrochlorin dehydrogenase (NAD) (SHCHD2), EC 1.3.1.76, 2.1.1.107
   dihydrosirohydrochlorin + NAD+ -> H+ + NADH + sirohydrochlorin  (cytosol)
   Genes: 1075076.3.2237_2.peg or 1075076.3.2461_1.peg

11. sirohydrochlorin ferrochelatase (SHCHF), EC 2.1.1.107, 1.3.1.76, 4.99.1.4
   Fe2+ + sirohydrochlorin -> 3 H+ + Siroheme  (cytosol)